One subsystem of AGORA2 Anaerostipes nov ERR2221209, a genome-scale metabolic model of Anaerostipes nov ERR2221209, version 2.01: 5 reactions and 12 genes.

1. glutamate racemase, EC 5.1.1.3
   D-Glutamate <-> L-glutamate  (cytosol)
   Genes: ERR2221209.contigs.RAST.CDS.2483

2. Glutamine Synthetase, EC 6.3.1.2
   ATP + L-glutamate + Ammonium -> ADP + L-glutamine + proton + hydrogenphosphate  (cytosol)
   Genes: ERR2221209.contigs.RAST.CDS.150 or ERR2221209.contigs.RAST.CDS.2723

3. glutaminase, EC 1.4.1.13, 1.4.7.1, 3.5.1.2, 3.5.1.38, 4.3.3.6, 6.3.4.2, 6.3.5.2, 6.3.5.4, 6.3.5.5
   L-glutamine + Water -> L-glutamate + Ammonium  (cytosol)
   Genes: ERR2221209.contigs.RAST.CDS.86 or ERR2221209.contigs.RAST.CDS.2576

4. glutamate dehydrogenase (NADP), EC 1.4.1.4
   L-glutamate + Water + Nicotinamide adenine dinucleotide phosphate <-> 2-Oxoglutarate + proton + Nicotinamide adenine dinucleotide phosphate - reduced + Ammonium  (cytosol)
   Genes: ERR2221209.contigs.RAST.CDS.1146

5. L-Glutamate:NADP+ oxidoreductase (transaminating), EC 1.4.1.13
   2 L-glutamate + Nicotinamide adenine dinucleotide phosphate <-> 2-Oxoglutarate + L-glutamine + proton + Nicotinamide adenine dinucleotide phosphate - reduced  (cytosol)
   Genes: (ERR2221209.contigs.RAST.CDS.3034 or ERR2221209.contigs.RAST.CDS.715 or ERR2221209.contigs.RAST.CDS.1614) and (ERR2221209.contigs.RAST.CDS.1703 or ERR2221209.contigs.RAST.CDS.716 or ERR2221209.contigs.RAST.CDS.24)

Genes: ERR2221209.contigs.RAST.CDS.150, ERR2221209.contigs.RAST.CDS.2723, ERR2221209.contigs.RAST.CDS.1146, ERR2221209.contigs.RAST.CDS.86, ERR2221209.contigs.RAST.CDS.2576, ERR2221209.contigs.RAST.CDS.3034, ERR2221209.contigs.RAST.CDS.715, ERR2221209.contigs.RAST.CDS.1614, ERR2221209.contigs.RAST.CDS.1703, ERR2221209.contigs.RAST.CDS.716, ERR2221209.contigs.RAST.CDS.24, ERR2221209.contigs.RAST.CDS.2483

Subsystem: Glutamate metabolism